Arginine and proline metabolism in an organism or community that the file does not name
Subsystem of target_model_Cluster15_nrps (kaist-sbml/gem), a genome-scale metabolic model of an organism or community that the file does not name. It holds 3 reactions and 2 genes.

1. 4-Guanidinobutanamide amidohydrolase (R03180)
   4-guanidiniumylbutanamide(1+) + H2O ⇌ 4-guanidinobutanoic acid zwitterion + Ammonium  (cytoplasm)
   Genes: XNR_RS08575

2. N4-Acetylaminobutanal:NAD+ oxidoreductase (R05050)
   2 H+ + NADH + 4-acetamidobutanoate ⇌ 4-acetamidobutanal + NAD+ + H2O  (cytoplasm)
   Genes: XNR_RS19840

3. 4-Aminobutyraldehyde:NAD+ oxidoreductase (R01986)
   NADP+ + H2O + 4-Aminobutanal ⇌ 2 H+ + NADPH + 4-Aminobutanoate  (cytoplasm)
   Genes: XNR_RS19840